Cardiolipin Biosynthesis CL(18:2(9Z,12Z)/22:6(4Z,7Z,10Z,13Z,16Z,19Z)/22:6(4Z,7Z,10Z,13Z,16Z,19Z)/16:1(9Z)) (SMP0071965, PW072981)

Organism: Mus musculus
Category: Metabolite Pathway / Metabolic
Propagated by homology from SMP0029552

Summary:
Cardiolipin (CL) is an important component of the inner mitochondrial membrane where it constitutes about 20% of the total lipid composition. It is essential for the optimal function of numerous enzymes that are involved in mitochondrial energy metabolism (Wikipedia). Cardiolipin biosynthesis occurs mainly in the mitochondria, but there also exists an alternative synthesis route for CDP-diacylglycerol that takes place in the endoplasmic reticulum. This second route may supplement this pathway. All membrane-localized enzymes are coloured dark green in the image. First, dihydroxyacetone phosphate (or glycerone phosphate) from glycolysis is used by the cytosolic enzyme glycerol-3-phosphate dehydrogenase [NAD(+)] to synthesize sn-glycerol 3-phosphate. Second, the mitochondrial outer membrane enzyme glycerol-3-phosphate acyltransferase esterifies an acyl-group to the sn-1 position of sn-glycerol 3-phosphate to form 1-acyl-sn-glycerol 3-phosphate (lysophosphatidic acid or LPA). Third, the enzyme 1-acyl-sn-glycerol-3-phosphate acyltransferase converts LPA into phosphatidic acid (PA or 1,2-diacyl-sn-glycerol 3-phosphate) by esterifying an acyl-group to the sn-2 position of the glycerol backbone. PA is then transferred to the inner mitochondrial membrane to continue cardiolipin synthesis. Fourth, magnesium-dependent phosphatidate cytidylyltransferase catalyzes the conversion of PA into CDP-diacylglycerol. Fifth, CDP-diacylglycerol--glycerol-3-phosphate 3-phosphatidyltransferase synthesizes phosphatidylglycerophosphate (PGP). Sixth, phosphatidylglycerophosphatase and protein-tyrosine phosphatase dephosphorylates PGP to form phosphatidylglycerol (PG). Last, cardiolipin synthase catalyzes the synthesis of cardiolipin by transferring a phosphatidyl group from a second CDP-diacylglycerol to PG. It requires a divalent metal cation cofactor.

Proteins:
Glycerol-3-phosphate acyltransferase 1, mitochondrial (Gpam, Q61586); Phosphatidylglycerophosphatase and protein-tyrosine phosphatase 1 (Ptpmt1, Q66GT5); CDP-diacylglycerol--glycerol-3-phosphate 3-phosphatidyltransferase, mitochondrial (Pgs1, Q8BHF7); Phosphatidate cytidylyltransferase 2 (Cds2, Q99L43); 1-acyl-sn-glycerol-3-phosphate acyltransferase epsilon (Agpat5, Q9D1E8); Cardiolipin synthase (CMP-forming) (Crls1, Q80ZM8); Glycerol-3-phosphate dehydrogenase [NAD(+)], cytoplasmic (Gpd1, P13707)

Metabolites:
CDP-DG(18:2(9Z,12Z)/22:6(4Z,7Z,10Z,13Z,16Z,19Z)); CDP-DG(22:6(4Z,7Z,10Z,13Z,16Z,19Z)/16:1(9Z)); CL(18:2(9Z,12Z)/22:6(4Z,7Z,10Z,13Z,16Z,19Z)/22:6(4Z,7Z,10Z,13Z,16Z,19Z)/16:1(9Z)); Coenzyme A; Cytidine monophosphate; Cytidine triphosphate; Dihydroxyacetone phosphate; Docosahexaenoyl-CoA; Glycerol 3-phosphate; Hydrogen Ion; LPA(18:2(9Z,12Z)/0:0); Linoleoyl-CoA; NAD; NADH; PA(18:2(9Z,12Z)/22:6(4Z,7Z,10Z,13Z,16Z,19Z)); PG(18:2(9Z,12Z)/22:6(4Z,7Z,10Z,13Z,16Z,19Z)); PGP(18:2(9Z,12Z)/22:6(4Z,7Z,10Z,13Z,16Z,19Z)); Phosphate; Pyrophosphate; Water

Steps:
1. NADH + Dihydroxyacetone phosphate + Hydrogen Ion => NAD + Glycerol 3-phosphate; catalysed by Glycerol-3-phosphate dehydrogenase [NAD(+)], cytoplasmic (Gpd1)
2. Linoleoyl-CoA + Glycerol 3-phosphate => Coenzyme A + LPA(18:2(9Z,12Z)/0:0); catalysed by Glycerol-3-phosphate acyltransferase 1, mitochondrial (Gpam)
3. Docosahexaenoyl-CoA + LPA(18:2(9Z,12Z)/0:0) => Coenzyme A + PA(18:2(9Z,12Z)/22:6(4Z,7Z,10Z,13Z,16Z,19Z)); catalysed by 1-acyl-sn-glycerol-3-phosphate acyltransferase epsilon (Agpat5)
4. Transport: PA(18:2(9Z,12Z)/22:6(4Z,7Z,10Z,13Z,16Z,19Z)) [Mitochondrial Outer Membrane] => PA(18:2(9Z,12Z)/22:6(4Z,7Z,10Z,13Z,16Z,19Z)) [Mitochondrial Inner Membrane]
5. Cytidine triphosphate + PA(18:2(9Z,12Z)/22:6(4Z,7Z,10Z,13Z,16Z,19Z)) => CDP-DG(18:2(9Z,12Z)/22:6(4Z,7Z,10Z,13Z,16Z,19Z)) + Pyrophosphate; catalysed by Phosphatidate cytidylyltransferase 2 (Cds2); EC 2.7.7.41
6. CDP-DG(18:2(9Z,12Z)/22:6(4Z,7Z,10Z,13Z,16Z,19Z)) + Glycerol 3-phosphate => Cytidine monophosphate + PGP(18:2(9Z,12Z)/22:6(4Z,7Z,10Z,13Z,16Z,19Z)); catalysed by CDP-diacylglycerol--glycerol-3-phosphate 3-phosphatidyltransferase, mitochondrial (Pgs1); EC 2.7.8.5
7. Water + PGP(18:2(9Z,12Z)/22:6(4Z,7Z,10Z,13Z,16Z,19Z)) => PG(18:2(9Z,12Z)/22:6(4Z,7Z,10Z,13Z,16Z,19Z)) + Phosphate; catalysed by Phosphatidylglycerophosphatase and protein-tyrosine phosphatase 1 (Ptpmt1)
8. PG(18:2(9Z,12Z)/22:6(4Z,7Z,10Z,13Z,16Z,19Z)) + CDP-DG(22:6(4Z,7Z,10Z,13Z,16Z,19Z)/16:1(9Z)) => Cytidine monophosphate + CL(18:2(9Z,12Z)/22:6(4Z,7Z,10Z,13Z,16Z,19Z)/22:6(4Z,7Z,10Z,13Z,16Z,19Z)/16:1(9Z)); catalysed by Cardiolipin synthase (CMP-forming) (Crls1)

Linked pathways:
Glycolysis via Dihydroxyacetone phosphate

References:
PMID 22409430